Path2Models BMID000000141574: Biosynthesis of siderophore group nonribosomal peptides
Organism: Bacillus megaterium (strain DSM 319)
3 reactions and 8 genes.
The model assigns no subsystems; reactions are grouped by the KEGG pathway of their KEGG reaction, so a group may be only a fragment of its pathway. Arrows are two-way because the pipeline did not curate directions.

reaction | equation | compartment | EC | gene rule | PMID
chorismate hydroxymutase | chorismate(2-) <-> isochorismate(2-) | intracellular | 5.4.4.2, 5.4.99.6 | BMD_4878 or MetaCyc_GIVX_4878_MONOMER | -
Isochorismate pyruvate-hydrolase | H2O + isochorismate(2-) <-> 2,3-dihydroxy-2,3-dihydrobenzoate + pyruvate | intracellular | 3.3.2.1 | MetaCyc_GIVX_22_MONOMER or MetaCyc_GIVX_2160_MONOMER or MetaCyc_GIVX_2474_MONOMER or MetaCyc_GIVX_2528_MONOMER or MetaCyc_GIVX_3651_MONOMER or MetaCyc_GIVX_4587_MONOMER | -
2,3-dihydro-2,3-dihydroxybenzoate:NAD+ oxidoreductase | H(+) + NADH(2-) + 2,3-dihydroxybenzoate <-> 2,3-dihydroxy-2,3-dihydrobenzoate + NAD(+) | intracellular | 1.3.1.28 | - | -

Genes: BMD_4878, MetaCyc_GIVX_4878_MONOMER, MetaCyc_GIVX_22_MONOMER, MetaCyc_GIVX_2160_MONOMER, MetaCyc_GIVX_2474_MONOMER, MetaCyc_GIVX_2528_MONOMER, MetaCyc_GIVX_3651_MONOMER, MetaCyc_GIVX_4587_MONOMER